AGORA2 Escherichia coli CB7326: Transport, periplasmatic (part 5 of 6)
Organism: Escherichia coli CB7326
1140 reactions.

reaction | equation | compartment | EC | gene rule | PMID
MNLptspp: mannitol transport via PEP:Pyr PTS, periplasmatic | D-Mannitol [periplasm] + Phosphoenolpyruvate [cytosol] => D-Mannitol 1-phosphate [cytosol] + Pyruvate [cytosol] | several | - | - | -
MOPStex: 3-(n-Morpholino)Propanesulfonic Acid diffusion extracellular to periplasm | 3-(n-Morpholino)Propanesulfonic Acid [extracellular space] <=> 3-(n-Morpholino)Propanesulfonic Acid [periplasm] | several | - | - | -
MOPSabcpp: MOPS transport via ABC system, periplasmatic | ATP [cytosol] + Water [cytosol] + 3-(n-Morpholino)Propanesulfonic Acid [periplasm] => ADP [cytosol] + proton [cytosol] + 3-(n-Morpholino)Propanesulfonic Acid [cytosol] + hydrogenphosphate [cytosol] | several | - | - | -
MQN7tepp: Menaquinone 7 secretion, periplasmatic | Menaquinone 7 [cytosol] => Menaquinone 7 [periplasm] | several | - | - | -
MQN7tex: Menaquinone 7 diffusion extracellular to periplasm | Menaquinone 7 [extracellular space] <=> Menaquinone 7 [periplasm] | several | - | - | -
MRPHN_3GLCtex: Morphine 3-Glucuronide diffusion extracellular to periplasm | Morphine 3-Glucuronide [extracellular space] <=> Morphine 3-Glucuronide [periplasm] | several | - | - | -
MRPHN_3GLCt2pp: Glucuronate transport in via proton symport Morphine 3-Glucuronide, periplasmatic | proton [periplasm] + Morphine 3-Glucuronide [periplasm] => proton [cytosol] + Morphine 3-Glucuronide [cytosol] | several | - | - | -
MRPHN_6GLCtex: Morphine 6-Glucuronide diffusion extracellular to periplasm | Morphine 6-Glucuronide [extracellular space] <=> Morphine 6-Glucuronide [periplasm] | several | - | - | -
MRPHN_6GLCt2pp: Glucuronate transport in via proton symport Morphine 6-Glucuronide, periplasmatic | proton [periplasm] + Morphine 6-Glucuronide [periplasm] => proton [cytosol] + Morphine 6-Glucuronide [cytosol] | several | - | - | -
MRPHNtepp: beta-glucuronidase reaction product export Morphine, periplasmatic | Morphine [cytosol] => Morphine [periplasm] | several | - | - | -
MRPHNtex: Morphine diffusion extracellular to periplasm | Morphine [extracellular space] <=> Morphine [periplasm] | several | - | - | -
MSO3tex: methanesulfonate diffusion extracellular to periplasm | methanesulfonate [extracellular space] <=> methanesulfonate [periplasm] | several | - | - | -
MSO3abcpp: methanesulfonate transport via ABC system (periplasm), periplasmatic | ATP [cytosol] + Water [cytosol] + methanesulfonate [periplasm] => ADP [cytosol] + proton [cytosol] + methanesulfonate [cytosol] + hydrogenphosphate [cytosol] | several | - | - | -
MTHFTepp: Transport of Thf, Extracellular , periplasmatic | 5-Methyltetrahydrofolate [cytosol] => 5-Methyltetrahydrofolate [periplasm] | several | - | - | -
MTZ_GLCtex: Metronidazole Beta-D-Glucuronide diffusion extracellular to periplasm | Metronidazole Beta-D-Glucuronide [extracellular space] <=> Metronidazole Beta-D-Glucuronide [periplasm] | several | - | - | -
MTZ_GLCt2pp: Glucuronate transport in via proton symport Metronidazole Beta-D-Glucuronide, periplasmatic | proton [periplasm] + Metronidazole Beta-D-Glucuronide [periplasm] => proton [cytosol] + Metronidazole Beta-D-Glucuronide [cytosol] | several | - | - | -
MTZtepp: beta-glucuronidase reaction product export Metronidazole, periplasmatic | Metronidazole [cytosol] => Metronidazole [periplasm] | several | - | - | -
MTZtex: Metronidazole diffusion extracellular to periplasm | Metronidazole [extracellular space] <=> Metronidazole [periplasm] | several | - | - | -
NA1tex: Sodium diffusion extracellular to periplasm | Sodium [extracellular space] <=> Sodium [periplasm] | several | - | - | -
NACt2rpp: Nicotinic acid transport by proton symport reversible, periplasmatic | proton [cytosol] + Nicotinate [cytosol] <=> proton [periplasm] + Nicotinate [periplasm] | several | - | - | -
NACtex: Nicotinate diffusion extracellular to periplasm | Nicotinate [extracellular space] <=> Nicotinate [periplasm] | several | - | - | -
NAt3_1pp: Sodium Proton Antiporter (H:Na Is 1:1), periplasmatic | proton [periplasm] + Sodium [cytosol] <=> proton [cytosol] + Sodium [periplasm] | several | - | - | -
NCAMt2rpp: Nicotinamide transport by proton symport reversible, periplasmatic | proton [cytosol] + Nicotinamide [cytosol] <=> proton [periplasm] + Nicotinamide [periplasm] | several | - | - | -
NCAMtex: Nicotinamide diffusion extracellular to periplasm | Nicotinamide [extracellular space] <=> Nicotinamide [periplasm] | several | - | - | -
NCHLPHNCLtex: Nitrosochloramphenicol diffusion extracellular to periplasm | Nitrosochloramphenicol [extracellular space] <=> Nitrosochloramphenicol [periplasm] | several | - | - | -
NH4tbpp: Transport of Ammonium ion, periplasmatic | Ammonium [periplasm] <=> Ammonium [cytosol] | several | - | - | -
NH4tex: Ammonium diffusion extracellular to periplasm | Ammonium [extracellular space] <=> Ammonium [periplasm] | several | - | - | -
NMNtex: NMN diffusion extracellular to periplasm | NMN [extracellular space] <=> NMN [periplasm] | several | - | - | -
NMNPpp: NMN permease, periplasmatic | NMN [periplasm] => NMN [cytosol] | several | - | - | -
NO2tex: Nitrite diffusion extracellular to periplasm | Nitrite [extracellular space] <=> Nitrite [periplasm] | several | - | - | -
NO2t2pp: nitrite transport in via proton symport, irreversible, periplasmatic | proton [periplasm] + Nitrite [periplasm] => proton [cytosol] + Nitrite [cytosol] | several | - | - | -
NO3t7pp: nitrate transport in via nitrite antiport, periplasmatic | Nitrite [cytosol] + Nitrate [periplasm] => Nitrite [periplasm] + Nitrate [cytosol] | several | - | - | -
NO3tex: Nitrate diffusion extracellular to periplasm | Nitrate [extracellular space] <=> Nitrate [periplasm] | several | - | - | -
NO3abcpp: nitrate transport via ABC system, periplasmatic | ATP [cytosol] + Water [cytosol] + Nitrate [periplasm] => ADP [cytosol] + proton [cytosol] + Nitrate [cytosol] + hydrogenphosphate [cytosol] | several | 3.6.3.26 | - | -
NO3t2pp: nitrate transport in via proton symport, periplasmatic | proton [periplasm] + Nitrate [periplasm] => proton [cytosol] + Nitrate [cytosol] | several | - | - | -
NSLDP_M5_GLCtex: Nisoldipine (M5) Glucuronide diffusion extracellular to periplasm | Nisoldipine (M5) Glucuronide [extracellular space] <=> Nisoldipine (M5) Glucuronide [periplasm] | several | - | - | -
NSLDP_M5_GLCt2pp: Glucuronate transport in via proton symport Nisoldipine (M5) Glucuronide, periplasmatic | proton [periplasm] + Nisoldipine (M5) Glucuronide [periplasm] => proton [cytosol] + Nisoldipine (M5) Glucuronide [cytosol] | several | - | - | -
NSLDP_M5tepp: beta-glucuronidase reaction product export Nisoldipine (M5), periplasmatic | Nisoldipine (M5) [cytosol] => Nisoldipine (M5) [periplasm] | several | - | - | -
NSLDP_M5tex: Nisoldipine (M5) diffusion extracellular to periplasm | Nisoldipine (M5) [extracellular space] <=> Nisoldipine (M5) [periplasm] | several | - | - | -
NVERP_GLCtex: Norverapamil Glucuronide diffusion extracellular to periplasm | Norverapamil Glucuronide [extracellular space] <=> Norverapamil Glucuronide [periplasm] | several | - | - | -
NVERP_GLCt2pp: Glucuronate transport in via proton symport Norverapamil Glucuronide, periplasmatic | proton [periplasm] + Norverapamil Glucuronide [periplasm] => proton [cytosol] + Norverapamil Glucuronide [cytosol] | several | - | - | -
NVERPtex: Norverapamil diffusion extracellular to periplasm | Norverapamil [extracellular space] <=> Norverapamil [periplasm] | several | - | - | -
NZPtex: Nitrazepam, Benzalin, Neozepam diffusion extracellular to periplasm | Nitrazepam, Benzalin, Neozepam [extracellular space] <=> Nitrazepam, Benzalin, Neozepam [periplasm] | several | - | - | -
N_OH_PHTN_GLCtex: N-Hydroxylated Phenacetin Glucuronide diffusion extracellular to periplasm | N-Hydroxylated Phenacetin Glucuronide [extracellular space] <=> N-Hydroxylated Phenacetin Glucuronide [periplasm] | several | - | - | -
N_OH_PHTN_GLCt2pp: Glucuronate transport in via proton symport N-Hydroxylated Phenacetin Glucuronide, periplasmatic | N-Hydroxylated Phenacetin Glucuronide [periplasm] + proton [periplasm] => N-Hydroxylated Phenacetin Glucuronide [cytosol] + proton [cytosol] | several | - | - | -
N_OH_PHTNtepp: beta-glucuronidase reaction product export N-Hydroxylated Phenacetin, periplasmatic | N-Hydroxylated Phenacetin [cytosol] => N-Hydroxylated Phenacetin [periplasm] | several | - | - | -
N_OH_PHTNtex: N-Hydroxylated Phenacetin diffusion extracellular to periplasm | N-Hydroxylated Phenacetin [extracellular space] <=> N-Hydroxylated Phenacetin [periplasm] | several | - | - | -
O2t5ipp: O2 transport in via diffusion, periplasmatic | O2 [periplasm] => O2 [cytosol] | several | - | - | -
O2tex: O2 diffusion extracellular to periplasm | O2 [extracellular space] <=> O2 [periplasm] | several | - | - | -
OCDCAtex: octadecanoate (n-C18:0) diffusion extracellular to periplasm | octadecanoate (n-C18:0) [extracellular space] <=> octadecanoate (n-C18:0) [periplasm] | several | - | - | -
OCDCAt2pp: Octadecanoate transport via proton symport, periplasmatic | proton [periplasm] + octadecanoate (n-C18:0) [periplasm] => proton [cytosol] + octadecanoate (n-C18:0) [cytosol] | several | - | - | -
ODSM_EGLTMN_GLCtex: O-Desmethylepigalantamine Glucuronide diffusion extracellular to periplasm | O-Desmethylepigalantamine Glucuronide [extracellular space] <=> O-Desmethylepigalantamine Glucuronide [periplasm] | several | - | - | -
ODSM_EGLTMN_GLCt2pp: Glucuronate transport in via proton symport O-Desmethylepigalantamine Glucuronide, periplasmatic | proton [periplasm] + O-Desmethylepigalantamine Glucuronide [periplasm] => proton [cytosol] + O-Desmethylepigalantamine Glucuronide [cytosol] | several | - | - | -
ODSM_EGLTMNtepp: beta-glucuronidase reaction product export O-Desmethylepigalantamine, periplasmatic | O-Desmethylepigalantamine [cytosol] => O-Desmethylepigalantamine [periplasm] | several | - | - | -
ODSM_EGLTMNtex: O-Desmethylepigalantamine diffusion extracellular to periplasm | O-Desmethylepigalantamine [extracellular space] <=> O-Desmethylepigalantamine [periplasm] | several | - | - | -
ODSM_GLTMN_GLCtex: O-Desmethylgalantamine Glucuronide diffusion extracellular to periplasm | O-Desmethylgalantamine Glucuronide [extracellular space] <=> O-Desmethylgalantamine Glucuronide [periplasm] | several | - | - | -
ODSM_GLTMN_GLCt2pp: Glucuronate transport in via proton symport O-Desmethylgalantamine Glucuronide, periplasmatic | proton [periplasm] + O-Desmethylgalantamine Glucuronide [periplasm] => proton [cytosol] + O-Desmethylgalantamine Glucuronide [cytosol] | several | - | - | -
ODSM_GLTMNtepp: beta-glucuronidase reaction product export O-Desmethylgalantamine, periplasmatic | O-Desmethylgalantamine [cytosol] => O-Desmethylgalantamine [periplasm] | several | - | - | -
ODSM_GLTMNtex: O-Desmethylgalantamine diffusion extracellular to periplasm | O-Desmethylgalantamine [extracellular space] <=> O-Desmethylgalantamine [periplasm] | several | - | - | -
OH_ETR_GLCtex: Etravarine Monohydroxylated Glucuronide (M7) diffusion extracellular to periplasm | Etravarine Monohydroxylated Glucuronide (M7) [extracellular space] <=> Etravarine Monohydroxylated Glucuronide (M7) [periplasm] | several | - | - | -
OH_ETR_GLCt2pp: Glucuronate transport in via proton symport Etravarine Monohydroxylated Glucuronide (M7), periplasmatic | proton [periplasm] + Etravarine Monohydroxylated Glucuronide (M7) [periplasm] => proton [cytosol] + Etravarine Monohydroxylated Glucuronide (M7) [cytosol] | several | - | - | -
OH_ETRtepp: beta-glucuronidase reaction product export Etravarine Monohydroxylated (M1  M2  M3), periplasmatic | Etravarine Monohydroxylated (M1, M2, M3) [cytosol] => Etravarine Monohydroxylated (M1, M2, M3) [periplasm] | several | - | - | -
OH_ETRtex: Etravarine Monohydroxylated (M1, M2, M3) diffusion extracellular to periplasm | Etravarine Monohydroxylated (M1, M2, M3) [extracellular space] <=> Etravarine Monohydroxylated (M1, M2, M3) [periplasm] | several | - | - | -
OH_PBL_GLCtex: Phenobarbital O-Glucuronide diffusion extracellular to periplasm | Phenobarbital O-Glucuronide [extracellular space] <=> Phenobarbital O-Glucuronide [periplasm] | several | - | - | -
OH_PBL_GLCt2pp: Glucuronate transport in via proton symport Phenobarbital O-Glucuronide, periplasmatic | proton [periplasm] + Phenobarbital O-Glucuronide [periplasm] => proton [cytosol] + Phenobarbital O-Glucuronide [cytosol] | several | - | - | -
OH_PBLtepp: beta-glucuronidase reaction product export P-Hydroxyphenobarbital, periplasmatic | P-Hydroxyphenobarbital [cytosol] => P-Hydroxyphenobarbital [periplasm] | several | - | - | -
OH_PBLtex: P-Hydroxyphenobarbital diffusion extracellular to periplasm | P-Hydroxyphenobarbital [extracellular space] <=> P-Hydroxyphenobarbital [periplasm] | several | - | - | -
OXAtepp: Oxalate secretion by diffusion, periplasmatic | oxalate(2-) [cytosol] => oxalate(2-) [periplasm] | several | - | - | -
OXAtex: oxalate(2-) diffusion extracellular to periplasm | oxalate(2-) [extracellular space] <=> oxalate(2-) [periplasm] | several | - | - | -
PACtex: phenylacetate diffusion extracellular to periplasm | phenylacetate [extracellular space] <=> phenylacetate [periplasm] | several | - | - | -
PACt2rpp: phenylacetate transport in via proton symporter, periplasmatic | proton [periplasm] + phenylacetate [periplasm] <=> proton [cytosol] + phenylacetate [cytosol] | several | - | - | -
PBtex: Lead diffusion extracellular to periplasm | Lead [extracellular space] <=> Lead [periplasm] | several | - | - | -
PBtpp: Lead (Pb+2) ABC transporter, periplasmatic | ATP [cytosol] + Water [cytosol] + Lead [cytosol] => ADP [cytosol] + proton [cytosol] + Lead [periplasm] + hydrogenphosphate [cytosol] | several | - | - | -
PCRESOLtex: p-Cresol diffusion extracellular to periplasm | p-Cresol [extracellular space] <=> p-Cresol [periplasm] | several | - | - | -
PCRESOLt2rpp: p-cresol transport via proton symport, periplasmatic | proton [periplasm] + p-Cresol [periplasm] <=> proton [cytosol] + p-Cresol [cytosol] | several | - | - | -
PHEMEtex: Protoheme diffusion extracellular to periplasm | Protoheme [extracellular space] <=> Protoheme [periplasm] | several | - | - | -
HEMEtipp: Heme transport via ABC system, periplasmatic | ATP [cytosol] + Water [cytosol] + Protoheme [periplasm] => ADP [cytosol] + proton [cytosol] + Protoheme [cytosol] + hydrogenphosphate [cytosol] | several | - | - | -
PHE_Ltex: L-phenylalanine diffusion extracellular to periplasm | L-phenylalanine [extracellular space] <=> L-phenylalanine [periplasm] | several | - | - | -
PHEt2pp: L-phenylalanine transport via proton symport, periplasmatic | proton [periplasm] + L-phenylalanine [periplasm] => proton [cytosol] + L-phenylalanine [cytosol] | several | - | - | -
PHEtecpp: Transport of L-Phenylalanine  via Diffusion, periplasmatic | L-phenylalanine [periplasm] <=> L-phenylalanine [cytosol] | several | - | - | -
PHPPA_GLCtex: 3-(3-Hydroxyphenyl)Propionate Glucuronide diffusion extracellular to periplasm | 3-(3-Hydroxyphenyl)Propionate Glucuronide [extracellular space] <=> 3-(3-Hydroxyphenyl)Propionate Glucuronide [periplasm] | several | - | - | -
PHPPA_GLCt2pp: Glucuronate transport in via proton symport 3-(3-Hydroxyphenyl)Propionate Glucuronide, periplasmatic | proton [periplasm] + 3-(3-Hydroxyphenyl)Propionate Glucuronide [periplasm] => proton [cytosol] + 3-(3-Hydroxyphenyl)Propionate Glucuronide [cytosol] | several | - | - | -
PHPPAtepp: beta-glucuronidase reaction product export 3-(3-hydroxyphenyl)propionate, periplasmatic | p-hydroxyphenylpropionic acid [cytosol] => p-hydroxyphenylpropionic acid [periplasm] | several | - | - | -
PHPPAtex: p-hydroxyphenylpropionic acid diffusion extracellular to periplasm | p-hydroxyphenylpropionic acid [extracellular space] <=> p-hydroxyphenylpropionic acid [periplasm] | several | - | - | -
PHTN_GLCtex: Phenacetin Glucuronide diffusion extracellular to periplasm | Phenacetin Glucuronide [extracellular space] <=> Phenacetin Glucuronide [periplasm] | several | - | - | -
PHTN_GLCt2pp: Glucuronate transport in via proton symport Phenacetin Glucuronide, periplasmatic | proton [periplasm] + Phenacetin Glucuronide [periplasm] => proton [cytosol] + Phenacetin Glucuronide [cytosol] | several | - | - | -
PIMEtex: Pimelate diffusion extracellular to periplasm | Pimelate [extracellular space] <=> Pimelate [periplasm] | several | - | - | -
PIMEtrpp: pimelate transport via diffusion, reversible, periplasmatic | Pimelate [periplasm] <=> Pimelate [cytosol] | several | - | - | -
PIabcpp: phosphate transport via ABC system, periplasmatic | ATP [cytosol] + Water [cytosol] + hydrogenphosphate [periplasm] => ADP [cytosol] + proton [cytosol] + 2 hydrogenphosphate [cytosol] | several | - | - | -
PIt6bipp: PIt6b irreversible, periplasmatic | proton [periplasm] + hydrogenphosphate [periplasm] => proton [cytosol] + hydrogenphosphate [cytosol] | several | - | - | -
PIt7irpp: PIt7ir, periplasmatic | 3 Sodium [periplasm] + hydrogenphosphate [periplasm] => 3 Sodium [cytosol] + hydrogenphosphate [cytosol] | several | - | - | -
PItex: hydrogenphosphate diffusion extracellular to periplasm | hydrogenphosphate [extracellular space] <=> hydrogenphosphate [periplasm] | several | - | - | -
PNTO_Rtex: (R)-Pantothenate diffusion extracellular to periplasm | (R)-Pantothenate [extracellular space] <=> (R)-Pantothenate [periplasm] | several | - | - | -
PNTOt4pp: Pantothenate sodium symporter, periplasmatic | Sodium [periplasm] + (R)-Pantothenate [periplasm] => Sodium [cytosol] + (R)-Pantothenate [cytosol] | several | - | - | -
PPAt2rpp: Propionate transport via proton symport reversible, periplasmatic | proton [cytosol] + Propionate [cytosol] <=> proton [periplasm] + Propionate [periplasm] | several | - | - | -
PPAtex: propionate diffusion extracellular to periplasm | Propionate [extracellular space] <=> Propionate [periplasm] | several | - | - | -
PPItepp: Diphosphate exporter, periplasmatic | Diphosphate [cytosol] => Diphosphate [periplasm] | several | - | - | -
PPItex: Diphosphate diffusion extracellular to periplasm | Diphosphate [extracellular space] <=> Diphosphate [periplasm] | several | - | - | -
PPPNtex: Phenylpropanoate diffusion extracellular to periplasm | Phenylpropanoate [extracellular space] <=> Phenylpropanoate [periplasm] | several | - | - | -
PPPNt2rpp: 3-phenylpropionate transport via proton symport, reversible, periplasmatic | proton [periplasm] + Phenylpropanoate [periplasm] <=> proton [cytosol] + Phenylpropanoate [cytosol] | several | - | - | -
PROB_GLCtex: Probenecid Acyl Beta-D-Glucuronide diffusion extracellular to periplasm | Probenecid Acyl Beta-D-Glucuronide [extracellular space] <=> Probenecid Acyl Beta-D-Glucuronide [periplasm] | several | - | - | -
PROB_GLCt2pp: Glucuronate transport in via proton symport Probenecid Acyl Beta-D-Glucuronide, periplasmatic | proton [periplasm] + Probenecid Acyl Beta-D-Glucuronide [periplasm] => proton [cytosol] + Probenecid Acyl Beta-D-Glucuronide [cytosol] | several | - | - | -
PROBtepp: beta-glucuronidase reaction product export Probenecid, periplasmatic | Probenecid [cytosol] => Probenecid [periplasm] | several | - | - | -
PROBtex: Probenecid diffusion extracellular to periplasm | Probenecid [extracellular space] <=> Probenecid [periplasm] | several | - | - | -
PRONT_GLCtex: Prontosil Glucuronide diffusion extracellular to periplasm | Prontosil Glucuronide [extracellular space] <=> Prontosil Glucuronide [periplasm] | several | - | - | -
PRONT_GLCt2pp: Glucuronate transport in via proton symport Prontosil Glucuronide, periplasmatic | proton [periplasm] + Prontosil Glucuronide [periplasm] => proton [cytosol] + Prontosil Glucuronide [cytosol] | several | - | - | -
PRONTtepp: beta-glucuronidase reaction product export Prontosil, periplasmatic | Prontosil [cytosol] => Prontosil [periplasm] | several | - | - | -
PRONTtex: Prontosil diffusion extracellular to periplasm | Prontosil [extracellular space] <=> Prontosil [periplasm] | several | - | - | -
PROPL_GLCtex: Propranolol Glucuronide diffusion extracellular to periplasm | Propranolol Glucuronide [extracellular space] <=> Propranolol Glucuronide [periplasm] | several | - | - | -
PROPL_GLCt2pp: Glucuronate transport in via proton symport Propranolol Glucuronide, periplasmatic | proton [periplasm] + Propranolol Glucuronide [periplasm] => proton [cytosol] + Propranolol Glucuronide [cytosol] | several | - | - | -
PROPLtepp: beta-glucuronidase reaction product export Propranolol, periplasmatic | Propranolol [cytosol] => Propranolol [periplasm] | several | - | - | -
PROPLtex: Propranolol diffusion extracellular to periplasm | Propranolol [extracellular space] <=> Propranolol [periplasm] | several | - | - | -
PRO_Ltex: L-proline diffusion extracellular to periplasm | L-proline [extracellular space] <=> L-proline [periplasm] | several | - | - | -
PROPAT4tepp: Transport of Proline via Pat4, periplasmatic | L-proline [periplasm] <=> L-proline [cytosol] | several | - | - | -
PROabcpp: L-proline transport via ABC system, periplasmatic | ATP [cytosol] + Water [cytosol] + L-proline [periplasm] => ADP [cytosol] + proton [cytosol] + hydrogenphosphate [cytosol] + L-proline [cytosol] | several | - | - | -
PROt2pp: L proline transport in via proton symport, periplasmatic | proton [periplasm] + L-proline [periplasm] => proton [cytosol] + L-proline [cytosol] | several | - | - | -
PROt4pp: Na+/Proline-L Symporter, periplasmatic | Sodium [periplasm] + L-proline [periplasm] => Sodium [cytosol] + L-proline [cytosol] | several | - | - | -
PRX_MII_GLCtex: Paroxetine Mii Glucuronide diffusion extracellular to periplasm | Paroxetine Mii Glucuronide [extracellular space] <=> Paroxetine Mii Glucuronide [periplasm] | several | - | - | -
PRX_MII_GLCt2pp: Glucuronate transport in via proton symport Paroxetine Mii Glucuronide, periplasmatic | proton [periplasm] + Paroxetine Mii Glucuronide [periplasm] => proton [cytosol] + Paroxetine Mii Glucuronide [cytosol] | several | - | - | -
PRX_MIItepp: beta-glucuronidase reaction product export Paroxetine Mii, periplasmatic | Paroxetine Mii [cytosol] => Paroxetine Mii [periplasm] | several | - | - | -
PRX_MIItex: Paroxetine Mii diffusion extracellular to periplasm | Paroxetine Mii [extracellular space] <=> Paroxetine Mii [periplasm] | several | - | - | -
PRX_MI_GLCtex: Paroxetine Mi Glucuronide diffusion extracellular to periplasm | Paroxetine Mi Glucuronide [extracellular space] <=> Paroxetine Mi Glucuronide [periplasm] | several | - | - | -
PRX_MI_GLCt2pp: Glucuronate transport in via proton symport Paroxetine Mi Glucuronide, periplasmatic | proton [periplasm] + Paroxetine Mi Glucuronide [periplasm] => proton [cytosol] + Paroxetine Mi Glucuronide [cytosol] | several | - | - | -
PRX_MItepp: beta-glucuronidase reaction product export Paroxetine Mi, periplasmatic | Paroxetine Mi [cytosol] => Paroxetine Mi [periplasm] | several | - | - | -
PRX_MItex: Paroxetine Mi diffusion extracellular to periplasm | Paroxetine Mi [extracellular space] <=> Paroxetine Mi [periplasm] | several | - | - | -
PTVSTGLUCtex: pitavastatin-glucuronide diffusion extracellular to periplasm | pitavastatin-glucuronide [extracellular space] <=> pitavastatin-glucuronide [periplasm] | several | - | - | -
PTVSTGLUCt2pp: Glucuronate transport in via proton symport pitavastatin-glucuronide, periplasmatic | proton [periplasm] + pitavastatin-glucuronide [periplasm] => proton [cytosol] + pitavastatin-glucuronide [cytosol] | several | - | - | -
PTVSTtepp: beta-glucuronidase reaction product export pitavastatin, periplasmatic | pitavastatin [cytosol] => pitavastatin [periplasm] | several | - | - | -
PTVSTtex: pitavastatin diffusion extracellular to periplasm | pitavastatin [extracellular space] <=> pitavastatin [periplasm] | several | - | - | -
PVSGLUCtex: pravastatin glucuronide diffusion extracellular to periplasm | pravastatin glucuronide [extracellular space] <=> pravastatin glucuronide [periplasm] | several | - | - | -
PVSGLUCt2pp: Glucuronate transport in via proton symport pravastatin glucuronide, periplasmatic | proton [periplasm] + pravastatin glucuronide [periplasm] => proton [cytosol] + pravastatin glucuronide [cytosol] | several | - | - | -
PVStepp: beta-glucuronidase reaction product export pravastatin, periplasmatic | pravastatin [cytosol] => pravastatin [periplasm] | several | - | - | -
PVStex: pravastatin diffusion extracellular to periplasm | pravastatin [extracellular space] <=> pravastatin [periplasm] | several | - | - | -
PYDAMtex: Pyridoxamine diffusion extracellular to periplasm | Pyridoxamine [extracellular space] <=> Pyridoxamine [periplasm] | several | - | - | -
PYDAMabcpp: Pyridoxamine transport via ECF transporter, periplasmatic | ATP [cytosol] + Water [cytosol] + Pyridoxamine [periplasm] => ADP [cytosol] + proton [cytosol] + hydrogenphosphate [cytosol] + Pyridoxamine [cytosol] | several | - | - | -
PYDXNtex: Pyridoxine diffusion extracellular to periplasm | Pyridoxine [extracellular space] <=> Pyridoxine [periplasm] | several | - | - | -
PYDXNabcpp: Pyridoxine transport via ECF transporter, periplasmatic | ATP [cytosol] + Water [cytosol] + Pyridoxine [periplasm] => ADP [cytosol] + proton [cytosol] + hydrogenphosphate [cytosol] + Pyridoxine [cytosol] | several | - | - | -
PYDXtex: Pyridoxal diffusion extracellular to periplasm | Pyridoxal [extracellular space] <=> Pyridoxal [periplasm] | several | - | - | -
PYDXabcpp: Pyridoxal transport via ECF transporter, periplasmatic | ATP [cytosol] + Water [cytosol] + Pyridoxal [periplasm] => ADP [cytosol] + proton [cytosol] + hydrogenphosphate [cytosol] + Pyridoxal [cytosol] | several | - | - | -
R406_GLCtex: Lactam N-Glucuronide Of R406 diffusion extracellular to periplasm | Lactam N-Glucuronide Of R406 [extracellular space] <=> Lactam N-Glucuronide Of R406 [periplasm] | several | - | - | -
R406_GLCt2pp: Glucuronate transport in via proton symport Lactam N-Glucuronide Of R406, periplasmatic | proton [periplasm] + Lactam N-Glucuronide Of R406 [periplasm] => proton [cytosol] + Lactam N-Glucuronide Of R406 [cytosol] | several | - | - | -
R406tepp: beta-glucuronidase reaction product export R406, periplasmatic | R406 [cytosol] => R406 [periplasm] | several | - | - | -
R406tex: R406 diffusion extracellular to periplasm | R406 [extracellular space] <=> R406 [periplasm] | several | - | - | -
R529_GLCtex: Glucuronide R529 diffusion extracellular to periplasm | Glucuronide R529 [extracellular space] <=> Glucuronide R529 [periplasm] | several | - | - | -
R529_GLCt2pp: Glucuronate transport in via proton symport Glucuronide R529, periplasmatic | proton [periplasm] + Glucuronide R529 [periplasm] => proton [cytosol] + Glucuronide R529 [cytosol] | several | - | - | -
R529tepp: beta-glucuronidase reaction product export R529, periplasmatic | R529 [cytosol] => R529 [periplasm] | several | - | - | -
R529tex: R529 diffusion extracellular to periplasm | R529 [extracellular space] <=> R529 [periplasm] | several | - | - | -
R788tex: R788 (Fostamatinib) diffusion extracellular to periplasm | R788 (Fostamatinib) [extracellular space] <=> R788 (Fostamatinib) [periplasm] | several | - | - | -
REGFNB_GLCtex: regorafenib-N-?î?Ö-glucuronide diffusion extracellular to periplasm | regorafenib-N-ß-glucuronide [extracellular space] <=> regorafenib-N-ß-glucuronide [periplasm] | several | - | - | -
REGFNB_GLCt2pp: Glucuronate transport in via proton symport regorafenib-glucuronide, periplasmatic | proton [periplasm] + regorafenib-N-ß-glucuronide [periplasm] => proton [cytosol] + regorafenib-N-ß-glucuronide [cytosol] | several | - | - | -
REGFNBtepp: beta-glucuronidase reaction product export regorafenib, periplasmatic | Regorafenib [cytosol] => Regorafenib [periplasm] | several | - | - | -
REGFNBtex: Regorafenib diffusion extracellular to periplasm | Regorafenib [extracellular space] <=> Regorafenib [periplasm] | several | - | - | -
REP_GLCtex: Repaglinide Acyl-Beta-D-Glucuronide diffusion extracellular to periplasm | Repaglinide Acyl-Beta-D-Glucuronide [extracellular space] <=> Repaglinide Acyl-Beta-D-Glucuronide [periplasm] | several | - | - | -
REP_GLCt2pp: Glucuronate transport in via proton symport Repaglinide Acyl-Beta-D-Glucuronide, periplasmatic | proton [periplasm] + Repaglinide Acyl-Beta-D-Glucuronide [periplasm] => proton [cytosol] + Repaglinide Acyl-Beta-D-Glucuronide [cytosol] | several | - | - | -
REPtepp: beta-glucuronidase reaction product export Repaglinide, periplasmatic | Repaglinide [cytosol] => Repaglinide [periplasm] | several | - | - | -
REPtex: Repaglinide diffusion extracellular to periplasm | Repaglinide [extracellular space] <=> Repaglinide [periplasm] | several | - | - | -
RIBFLVtex: Riboflavin diffusion extracellular to periplasm | Riboflavin [extracellular space] <=> Riboflavin [periplasm] | several | - | - | -
RIBFLVt2rpp: riboflavin transport in via proton symport reversible, periplasmatic | proton [periplasm] + Riboflavin [periplasm] <=> proton [cytosol] + Riboflavin [cytosol] | several | - | - | -
RIB_Dtex: D-ribose diffusion extracellular to periplasm | D-ribose [extracellular space] <=> D-ribose [periplasm] | several | - | - | -
RIBabcpp: D-ribose transport via ABC system, periplasmatic | ATP [cytosol] + Water [cytosol] + D-ribose [periplasm] => ADP [cytosol] + proton [cytosol] + hydrogenphosphate [cytosol] + D-ribose [cytosol] | several | 3.6.3.17 | - | -
RIBABCtepp: D-ribose transport out via ABC system, periplasmatic | ATP [cytosol] + Water [cytosol] + D-ribose [cytosol] => ADP [cytosol] + proton [cytosol] + hydrogenphosphate [cytosol] + D-ribose [periplasm] | several | - | - | -
RPN_104557_CB_GLCtex: SKF 104557 Carbamyl Glucuronide diffusion extracellular to periplasm | SKF 104557 Carbamyl Glucuronide [extracellular space] <=> SKF 104557 Carbamyl Glucuronide [periplasm] | several | - | - | -
RPN_104557_CB_GLCt2pp: Glucuronate transport in via proton symport SKF 104557 Carbamyl Glucuronide, periplasmatic | proton [periplasm] + SKF 104557 Carbamyl Glucuronide [periplasm] => proton [cytosol] + SKF 104557 Carbamyl Glucuronide [cytosol] | several | - | - | -
RPN_104557tepp: beta-glucuronidase reaction product export SKF 104557  (N-Despropyl Ropinirole), periplasmatic | SKF 104557 (N-Despropyl Ropinirole) [cytosol] => SKF 104557 (N-Despropyl Ropinirole) [periplasm] | several | - | - | -
RPN_104557tex: SKF 104557  (N-Despropyl Ropinirole) diffusion extracellular to periplasm | SKF 104557 (N-Despropyl Ropinirole) [extracellular space] <=> SKF 104557 (N-Despropyl Ropinirole) [periplasm] | several | - | - | -
RPN_96990_GLCtex: SKF 96990 Glucuronide diffusion extracellular to periplasm | SKF 96990 Glucuronide [extracellular space] <=> SKF 96990 Glucuronide [periplasm] | several | - | - | -
RPN_96990_GLCt2pp: Glucuronate transport in via proton symport SKF 96990 Glucuronide, periplasmatic | proton [periplasm] + SKF 96990 Glucuronide [periplasm] => proton [cytosol] + SKF 96990 Glucuronide [cytosol] | several | - | - | -
RPN_96990tepp: beta-glucuronidase reaction product export SKF 96990, periplasmatic | SKF 96990 [cytosol] => SKF 96990 [periplasm] | several | - | - | -
RPN_96990tex: SKF 96990 diffusion extracellular to periplasm | SKF 96990 [extracellular space] <=> SKF 96990 [periplasm] | several | - | - | -
RPN_OH_GLCtex: SKF 89124 Glucuronide diffusion extracellular to periplasm | SKF 89124 Glucuronide [extracellular space] <=> SKF 89124 Glucuronide [periplasm] | several | - | - | -
RPN_OH_GLCt2pp: Glucuronate transport in via proton symport SKF 89124 Glucuronide, periplasmatic | proton [periplasm] + SKF 89124 Glucuronide [periplasm] => proton [cytosol] + SKF 89124 Glucuronide [cytosol] | several | - | - | -
RPN_OHtepp: beta-glucuronidase reaction product export Hydroxy Ropinirole, periplasmatic | Hydroxy Ropinirole [cytosol] => Hydroxy Ropinirole [periplasm] | several | - | - | -
RPN_OHtex: Hydroxy Ropinirole diffusion extracellular to periplasm | Hydroxy Ropinirole [extracellular space] <=> Hydroxy Ropinirole [periplasm] | several | - | - | -
RSVGLUCtex: rosuvastatin-glucuronide diffusion extracellular to periplasm | rosuvastatin-glucuronide [extracellular space] <=> rosuvastatin-glucuronide [periplasm] | several | - | - | -
RSVGLUCt2pp: Glucuronate transport in via proton symport rosuvastatin-glucuronide, periplasmatic | proton [periplasm] + rosuvastatin-glucuronide [periplasm] => proton [cytosol] + rosuvastatin-glucuronide [cytosol] | several | - | - | -
RSVtepp: beta-glucuronidase reaction product export rosuvastatin, periplasmatic | rosuvastatin [cytosol] => rosuvastatin [periplasm] | several | - | - | -
RSVtex: rosuvastatin diffusion extracellular to periplasm | rosuvastatin [extracellular space] <=> rosuvastatin [periplasm] | several | - | - | -
R_6OH_WARF_GLCtex: R-6-Hydroxywarfarin Glucuronate diffusion extracellular to periplasm | R-6-Hydroxywarfarin Glucuronate [extracellular space] <=> R-6-Hydroxywarfarin Glucuronate [periplasm] | several | - | - | -
R_6OH_WARF_GLCt2pp: Glucuronate transport in via proton symport R-6-Hydroxywarfarin Glucuronate, periplasmatic | R-6-Hydroxywarfarin Glucuronate [periplasm] + proton [periplasm] => R-6-Hydroxywarfarin Glucuronate [cytosol] + proton [cytosol] | several | - | - | -
R_6OH_WARFtepp: beta-glucuronidase reaction product export R-6-Hydroxywarfarin, periplasmatic | R-6-Hydroxywarfarin [cytosol] => R-6-Hydroxywarfarin [periplasm] | several | - | - | -
R_6OH_WARFtex: R-6-Hydroxywarfarin diffusion extracellular to periplasm | R-6-Hydroxywarfarin [extracellular space] <=> R-6-Hydroxywarfarin [periplasm] | several | - | - | -
R_7OH_WARF_GLCtex: R-7-Hydroxy Warfarin Glucuronate diffusion extracellular to periplasm | R-7-Hydroxy Warfarin Glucuronate [extracellular space] <=> R-7-Hydroxy Warfarin Glucuronate [periplasm] | several | - | - | -
R_7OH_WARF_GLCt2pp: Glucuronate transport in via proton symport R-7-Hydroxy Warfarin Glucuronate, periplasmatic | R-7-Hydroxy Warfarin Glucuronate [periplasm] + proton [periplasm] => R-7-Hydroxy Warfarin Glucuronate [cytosol] + proton [cytosol] | several | - | - | -
R_7OH_WARFtepp: beta-glucuronidase reaction product export R-7-Hydroxywarfarin, periplasmatic | R-7-Hydroxywarfarin [cytosol] => R-7-Hydroxywarfarin [periplasm] | several | - | - | -
R_7OH_WARFtex: R-7-Hydroxywarfarin diffusion extracellular to periplasm | R-7-Hydroxywarfarin [extracellular space] <=> R-7-Hydroxywarfarin [periplasm] | several | - | - | -
R_8OH_WARF_GLCtex: R-8-Hydroxywarfarin Glucuronate diffusion extracellular to periplasm | R-8-Hydroxywarfarin Glucuronate [extracellular space] <=> R-8-Hydroxywarfarin Glucuronate [periplasm] | several | - | - | -
R_8OH_WARF_GLCt2pp: Glucuronate transport in via proton symport R-8-Hydroxywarfarin Glucuronate, periplasmatic | R-8-Hydroxywarfarin Glucuronate [periplasm] + proton [periplasm] => R-8-Hydroxywarfarin Glucuronate [cytosol] + proton [cytosol] | several | - | - | -
R_8OH_WARFtepp: beta-glucuronidase reaction product export R-8-Hydroxywarfarin, periplasmatic | R-8-Hydroxywarfarin [cytosol] => R-8-Hydroxywarfarin [periplasm] | several | - | - | -
R_8OH_WARFtex: R-8-Hydroxywarfarin diffusion extracellular to periplasm | R-8-Hydroxywarfarin [extracellular space] <=> R-8-Hydroxywarfarin [periplasm] | several | - | - | -
SALCNtex: Salicin diffusion extracellular to periplasm | Salicin [extracellular space] <=> Salicin [periplasm] | several | - | - | -
SALCptspp: salicin transport via PEP:Pyr PTS, periplasmatic | Phosphoenolpyruvate [cytosol] + Salicin [periplasm] => Pyruvate [cytosol] + Salicin 6-phosphate [cytosol] | several | - | - | -
SBT_Dtex: D-glucitol diffusion extracellular to periplasm | D-glucitol [extracellular space] <=> D-glucitol [periplasm] | several | - | - | -
SBTptspp: D sorbitol transport via PEPPyr PTS, periplasmatic | Phosphoenolpyruvate [cytosol] + D-glucitol [periplasm] => Pyruvate [cytosol] + D-Sorbitol 6-phosphate [cytosol] | several | - | - | -
SB_611855tepp: beta-glucuronidase reaction product export Sb-611855 (Intermediate Of M3), periplasmatic | Sb-611855 (Intermediate Of M3) [cytosol] => Sb-611855 (Intermediate Of M3) [periplasm] | several | - | - | -
SB_611855tex: Sb-611855 (Intermediate Of M3) diffusion extracellular to periplasm | Sb-611855 (Intermediate Of M3) [extracellular space] <=> Sb-611855 (Intermediate Of M3) [periplasm] | several | - | - | -
SB_Ytepp: beta-glucuronidase reaction product export Sb_Y (Intermediate Of M4), periplasmatic | Sb_Y (Intermediate Of M4) [cytosol] => Sb_Y (Intermediate Of M4) [periplasm] | several | - | - | -
SB_Ytex: Sb_Y (Intermediate Of M4) diffusion extracellular to periplasm | Sb_Y (Intermediate Of M4) [extracellular space] <=> Sb_Y (Intermediate Of M4) [periplasm] | several | - | - | -
SCH_488128tex: SCH 488128 diffusion extracellular to periplasm | SCH 488128 [extracellular space] <=> SCH 488128 [periplasm] | several | - | - | -